A KEGG organism pathway
Organism: Clostridium acetobutylicum ATCC 824 (Prokaryotes > Bacteria > Clostridia > Clostridium)
Genes are placed on KEGG's reference pathway by orthology. The organism may not use every step.

[Reactions]
* Nitrogen => Ammonia. 16 ATP + Nitrogen + 8 Reduced ferredoxin + 8 H+ + 16 H2O <=> 16 Orthophosphate + 16 ADP + 8 Oxidized ferredoxin + 2 Ammonia + Hydrogen (R05185, EC 1.18.6.1). Catalysed by nitrogenase molybdenum-iron protein alpha chain: nifD (CA_C0256); nitrogenase iron protein NifH: nifH (CA_C0253); nitrogenase molybdenum-iron protein beta chain: nifK (CA_C0257).
* Nitrite => Ammonia. Ammonia + 2 H2O + 6 Oxidized ferredoxin <=> Nitrite + 6 Reduced ferredoxin + 6 H+ (R00790, EC 1.7.7.1). Catalysed by ferredoxin-nitrite reductase: CA_C0094.
* Ammonia => L-Glutamine. ATP + L-Glutamate + Ammonia <=> ADP + Orthophosphate + L-Glutamine (R00253, EC 6.3.1.2). Catalysed by glutamine synthetase: glnA (CA_C2658).
* L-Glutamate <=> Ammonia. L-Glutamate + NADP+ + H2O <=> 2-Oxoglutarate + Ammonia + NADPH + H+ (R00248, EC 1.4.1.13, 1.4.1.4). Catalysed by glutamate dehydrogenase (NADP+): CA_C0737; glutamate synthase (NADPH) large chain: gltA (CA_C1673); glutamate synthase (NADPH) small chain: CA_C0764, gltB (CA_C1674).
* L-Glutamine => L-Glutamate. 2 L-Glutamate + NADP+ <=> L-Glutamine + 2-Oxoglutarate + NADPH + H+ (R00114, EC 1.4.1.13). Catalysed by glutamate synthase (NADPH) large chain: gltA; glutamate synthase (NADPH) small chain: CA_C0764, gltB.
* CO2 => HCO3-. HCO3- + H+ <=> CO2 + H2O (R10092, EC 4.2.1.1). Catalysed by carbonic anhydrase: CA_C2482.
* Hydroxylamine => Ammonia. Ammonia + NAD+ + H2O <=> Hydroxylamine + NADH + H+ (R00143, EC 1.7.99.1). Catalysed by hydroxylamine reductase: CA_C2750, CA_C3428.
* 2-Nitropropane => Nitrite. Ethylnitronate + Oxygen + Reduced FMN <=> Acetaldehyde + Nitrite + FMN + H2O (R00025, EC 1.13.12.16). Catalysed by nitronate monooxygenase: CA_C3580.

The pathway described above: Nitrogen metabolism - Clostridium acetobutylicum ATCC 824
KEGG pathway cac00910
Class: Metabolism > Energy metabolism

[Modules complete in this genome]
* Nitrogen fixation, nitrogen => ammonia (M00175)
